One subsystem of Path2Models BMID000000140738, a genome-scale metabolic model of Yersinia pestis A1122: 13 reactions and 10 genes.
The model assigns no subsystems; reactions are grouped by the KEGG pathway of their KEGG reaction, so a group may be only a fragment of its pathway. Arrows are two-way because the pipeline did not curate directions.

- glycerone phosphate <-> D-glyceraldehyde 3-phosphate in the intracellular. D-glyceraldehyde-3-phosphate aldose-ketose-isomerase (EC 5.3.1.1), encoded by A1122_04710.
- H2O + 1D-myo-inositol 3-phosphate(2-) <-> myo-inositol + phosphate in the intracellular. 1D-myo-Inositol 3-phosphate phosphohydrolase (EC 3.1.3.25), encoded by A1122_11820.
- H(+) + NADH(2-) + 2,4,6/3,5-pentahydroxycyclohexanone <-> myo-inositol + NAD(+) in the intracellular. myo-Inositol:NAD+ 2-oxidoreductase (EC 1.1.1.18), encoded by A1122_13215 or A1122_13220.
- H2O + 1D-myo-inositol 4-phosphate(2-) <-> myo-inositol + phosphate in the intracellular. 1D-myo-Inositol 4-phosphate phosphohydrolase (EC 3.1.3.25), encoded by A1122_11820.
- H2O + 1D-myo-inositol 1-phosphate(2-) <-> myo-inositol + phosphate in the intracellular. 1D-myo-Inositol 1-phosphate phosphohydrolase (EC 3.1.3.25), encoded by A1122_11820.
- CoA + 3-oxopropanoate + NAD(+) <-> NADH(2-) + CO(2) + acetyl-CoA(4-) in the intracellular. 3-Oxopropanoate:NAD+ oxidoreductase (decarboxylating, CoA-acetylating) (EC 1.2.1.-, 1.2.1.18, 1.2.1.27), encoded by A1122_13230.
- CO(2) + acetyl-CoA(4-) + NADPH <-> CoA + 3-oxopropanoate + NADP(+) in the intracellular. 3-Oxopropanoate:NADP+ oxidoreductase (decarboxylating, CoA-acetylating) (EC 1.2.1.-, 1.2.1.18), encoded by A1122_13230.
- H(+) + NADH(2-) + 2D-2,3,5/4,6-pentahydroxycyclohexanone <-> 1D-chiro-inositol + NAD(+) in the intracellular. D-chiro-inositol:NAD+ oxidoreductase (EC 1.1.1.18, 1.1.1.n6), encoded by A1122_13215 or A1122_13220.
- H2O + 1D-myo-inositol hexakisphosphate <-> 1D-myo-inositol 1,2,3,5,6-pentakisphosphate(10-) + phosphate in the intracellular. myo-inositol-hexakisphosphate 4-phosphohydrolase (EC 3.1.3.26, 3.1.3.62), encoded by A1122_17635.
- H(+) + 3D-3,5/4-trihydroxycyclohexane-1,2-dione + H2O <-> 2,4,6/3,5-pentahydroxycyclohexanone in the intracellular. 2,4,6/3,5-Pentahydroxycyclohexanone hydro-lyase (EC 4.2.1.44), encoded by A1122_13185.
- H(+) + 3D-3,5/4-trihydroxycyclohexane-1,2-dione + H2O <-> H(+) + 5-deoxy-D-glucuronate in the intracellular. 3D-(3,5/4)-Trihydroxycyclohexane-1,2-dione acylhydrolase (decyclizing) (EC 3.7.1.-, 3.7.1.n2), encoded by A1122_13225.
- 5-dehydro-2-deoxy-D-gluconate <-> 5-deoxy-D-glucuronate in the intracellular. 5-Deoxy-glucuranate isomerase (EC 5.3.1.-, 5.3.1.n1), encoded by A1122_13180.
- H(+) + 6-phosphonato-5-dehydro-2-deoxy-D-gluconate(3-) + ADP <-> 5-dehydro-2-deoxy-D-gluconate + ATP in the intracellular. ATP:5-dehydro-2-deoxy-D-gluconate 6-phosphotransferase (EC 2.7.1.92), encoded by A1122_13190.

Subsystem: Inositol phosphate metabolism